M_tuberculosis_iNJ661m (ankueken/network_reduction_by_balanced_complexes): Transport
Organism: Mycobacterium tuberculosis H37Rv
81 reactions and 42 genes.
The model file names no subsystems; reactions are grouped by the subsystem or pathway that their identifiers have in BiGG, VMH, KEGG or MetaCyc, so a group may be only a fragment of its pathway.

reaction | equation | compartment | EC | gene rule | PMID
H exporting ATPase | ATP [cytoplasm] + H2O [cytoplasm] + H [cytoplasm] => ADP [cytoplasm] + 2 H [extracellular] + Phosphate [cytoplasm] | several | 3.6.3.6 | atpB and atpE and atpF and atpH and atpA and atpG and atpD and atpC | -
citrate transport via ABC system | ATP [cytoplasm] + Citrate [extracellular] + H2O [cytoplasm] => ADP [cytoplasm] + Citrate [cytoplasm] + H [cytoplasm] + Phosphate [cytoplasm] | several | - | - | -
cobalt transport inout via permease no H | Co2 [cytoplasm] => Co2 [extracellular] | several | - | corA | -
iron III transport via ABC system | ATP [cytoplasm] + Fe3 [extracellular] + H2O [cytoplasm] => ADP [cytoplasm] + Fe3 [cytoplasm] + H [cytoplasm] + Phosphate [cytoplasm] | several | 3.6.3.30 | irtA and irtB | -
D glucose transport via ABC system | ATP [cytoplasm] + D-Glucose [extracellular] + H2O [cytoplasm] => ADP [cytoplasm] + D-Glucose [cytoplasm] + H [cytoplasm] + Phosphate [cytoplasm] | several | 3.6.3.17 | sugA and sugB and sugC | -
h2s transport | Hydrogen-sulfide [cytoplasm] => Hydrogen-sulfide [extracellular] | several | - | - | -
L lactate transport out via proton antiport | H [extracellular] + L-Lactate [cytoplasm] => H [cytoplasm] + L-Lactate [extracellular] | several | - | Rv0191 | -
pdima translocase | phthiocerol-dimycocerosate-A-Mtb [cytoplasm] => phthiocerol-dimycocerosate-A-Mtb [extracellular] | several | - | lppX | -
phosphate transport via ABC system | ATP [cytoplasm] + H2O [cytoplasm] + Phosphate [extracellular] => ADP [cytoplasm] + H [cytoplasm] + 2 Phosphate [cytoplasm] | several | 3.6.3.27 | pstA2 or phoT | -
ppdima translocase | phenol-phthiocerol-dimycocerosate-Mtb [cytoplasm] => phenol-phthiocerol-dimycocerosate-Mtb [extracellular] | several | - | lppX | -
L proline transport via ABC system | ATP [cytoplasm] + H2O [cytoplasm] + L-Proline [extracellular] => ADP [cytoplasm] + H [cytoplasm] + Phosphate [cytoplasm] + L-Proline [cytoplasm] | several | - | proZ and proW and proV and proX | -
sulfate transport via ABC system | ATP [cytoplasm] + H2O [cytoplasm] + Sulfate [extracellular] => ADP [cytoplasm] + H [cytoplasm] + Phosphate [cytoplasm] + Sulfate [cytoplasm] | several | 3.6.3.25 | Rv1739c or (cysA1 and cysW and cysT and subI) | -
cobalt transport inout via permease no H | Co2 [extracellular] => Co2 [cytoplasm] | several | - | corA | -
4 hydroxy benzoate transport via diffusion extracellular to cytoplasm | 4-Hydroxy-benzyl-alcohol [extracellular] => 4-Hydroxy-benzyl-alcohol [cytoplasm] | several | - | - | -
4 hydroxy benzoate transport via diffusion extracellular to cytoplasm | 4-Hydroxy-benzyl-alcohol [cytoplasm] => 4-Hydroxy-benzyl-alcohol [extracellular] | several | - | - | -
acysbmn transport mtb | acetyl-cystine-bimane [cytoplasm] => acetyl-cystine-bimane [extracellular] | several | - | - | -
acysbmn transport mtb | acetyl-cystine-bimane [extracellular] => acetyl-cystine-bimane [cytoplasm] | several | - | - | -
L arabinose transport via ABC system | L-Arabinose [extracellular] + ATP [cytoplasm] + H2O [cytoplasm] => ADP [cytoplasm] + L-Arabinose [cytoplasm] + H [cytoplasm] + Phosphate [cytoplasm] | several | 3.6.3.17 | - | -
L arabinose transport via proton symport | L-Arabinose [cytoplasm] + H [cytoplasm] => L-Arabinose [extracellular] + H [extracellular] | several | - | - | -
L arabinose transport via proton symport | L-Arabinose [extracellular] + H [extracellular] => L-Arabinose [cytoplasm] + H [cytoplasm] | several | - | - | -
L asparagine reversible transport via proton symport | L-Asparagine [extracellular] + H [extracellular] => L-Asparagine [cytoplasm] + H [cytoplasm] | several | - | ansP1 or ansP2 | -
L asparagine reversible transport via proton symport | L-Asparagine [cytoplasm] + H [cytoplasm] => L-Asparagine [extracellular] + H [extracellular] | several | - | ansP1 or ansP2 | -
L aspartate reversible transport via proton symport | L-Aspartate [extracellular] + H [extracellular] => L-Aspartate [cytoplasm] + H [cytoplasm] | several | - | - | -
L aspartate reversible transport via proton symport | L-Aspartate [cytoplasm] + H [cytoplasm] => L-Aspartate [extracellular] + H [extracellular] | several | - | - | -
beta alanine reversible transport via proton symport | beta-Alanine [extracellular] + H [extracellular] => beta-Alanine [cytoplasm] + H [cytoplasm] | several | - | gabP | -
beta alanine reversible transport via proton symport | beta-Alanine [cytoplasm] + H [cytoplasm] => beta-Alanine [extracellular] + H [extracellular] | several | - | gabP | -
bimane transport diffusion | bimane [cytoplasm] => bimane [extracellular] | several | - | - | -
bimane transport diffusion | bimane [extracellular] => bimane [cytoplasm] | several | - | - | -
calcium transport inout via proton antiporter | Calcium [cytoplasm] + H [extracellular] => Calcium [extracellular] + H [cytoplasm] | several | - | chaA | -
calcium transport inout via proton antiporter | Calcium [extracellular] + H [cytoplasm] => Calcium [cytoplasm] + H [extracellular] | several | - | chaA | -
CoA transporter | Coenzyme-A [extracellular] => Coenzyme-A [cytoplasm] | several | - | - | -
CoA transporter | Coenzyme-A [cytoplasm] => Coenzyme-A [extracellular] | several | - | - | -
chlorideion transport out via diffusion | Chloride [extracellular] => Chloride [cytoplasm] | several | - | Rv0143c | -
chlorideion transport out via diffusion | Chloride [cytoplasm] => Chloride [extracellular] | several | - | Rv0143c | -
Copper transport via ABC system | ATP [cytoplasm] + Cu2 [extracellular] + H2O [cytoplasm] => ADP [cytoplasm] + Cu2 [cytoplasm] + H [cytoplasm] + Phosphate [cytoplasm] | several | 3.6.3.4 | ctpB | -
Copper export via ATPase | ATP [cytoplasm] + Cu2 [cytoplasm] + H2O [cytoplasm] => ADP [cytoplasm] + Cu2 [extracellular] + H [cytoplasm] + Phosphate [cytoplasm] | several | 3.6.3, 3.6.3.4 | ctpB | -
D alanine transport via proton symport | D-Alanine [extracellular] + H [extracellular] => D-Alanine [cytoplasm] + H [cytoplasm] | several | - | cycA | -
D alanine transport via proton symport | D-Alanine [cytoplasm] + H [cytoplasm] => D-Alanine [extracellular] + H [extracellular] | several | - | cycA | -
fumarate reversible transport via symport | Fumarate [extracellular] + H [extracellular] => Fumarate [cytoplasm] + H [cytoplasm] | several | - | dctA | -
fumarate reversible transport via symport | Fumarate [cytoplasm] + H [cytoplasm] => Fumarate [extracellular] + H [extracellular] | several | - | dctA | -
L glutamate transport via proton symport reversible | L-Glutamate [extracellular] + H [extracellular] => L-Glutamate [cytoplasm] + H [cytoplasm] | several | - | - | -
L glutamate transport via proton symport reversible | L-Glutamate [cytoplasm] + H [cytoplasm] => L-Glutamate [extracellular] + H [extracellular] | several | - | - | -
H2CO3 transport | carbonic-acid [extracellular] => carbonic-acid [cytoplasm] | several | - | - | -
H2CO3 transport | carbonic-acid [cytoplasm] => carbonic-acid [extracellular] | several | - | - | -
hydrogen transport | H2 [cytoplasm] => H2 [extracellular] | several | - | - | -
hydrogen transport | H2 [extracellular] => H2 [cytoplasm] | several | - | - | -
L histidine reversible transport via proton symport | H [extracellular] + L-Histidine [extracellular] => H [cytoplasm] + L-Histidine [cytoplasm] | several | - | - | -
L histidine reversible transport via proton symport | H [cytoplasm] + L-Histidine [cytoplasm] => H [extracellular] + L-Histidine [extracellular] | several | - | - | -
Indoleacetaldehyde transport extracellular | Indole-3-acetaldehyde [cytoplasm] => Indole-3-acetaldehyde [extracellular] | several | - | - | -
Indoleacetaldehyde transport extracellular | Indole-3-acetaldehyde [extracellular] => Indole-3-acetaldehyde [cytoplasm] | several | - | - | -
L isoleucine reversible transport via proton symport | H [extracellular] + L-Isoleucine [extracellular] => H [cytoplasm] + L-Isoleucine [cytoplasm] | several | - | - | -
L isoleucine reversible transport via proton symport | H [cytoplasm] + L-Isoleucine [cytoplasm] => H [extracellular] + L-Isoleucine [extracellular] | several | - | - | -
Potassium ABC transporter | ATP [cytoplasm] + H2O [cytoplasm] + potassium [extracellular] => ADP [cytoplasm] + H [cytoplasm] + potassium [cytoplasm] + Phosphate [cytoplasm] | several | 3.6.3.10, 3.6.3.12 | kdpA and kdpB and kdpC | -
potassium sodium antiporter | potassium [cytoplasm] + Sodium [extracellular] => potassium [extracellular] + Sodium [cytoplasm] | several | - | Rv3236c | -
potassium sodium antiporter | potassium [extracellular] + Sodium [cytoplasm] => potassium [cytoplasm] + Sodium [extracellular] | several | - | Rv3236c | -
L leucine reversible transport via proton symport | H [extracellular] + L-Leucine [extracellular] => H [cytoplasm] + L-Leucine [cytoplasm] | several | - | - | -
L leucine reversible transport via proton symport | H [cytoplasm] + L-Leucine [cytoplasm] => H [extracellular] + L-Leucine [extracellular] | several | - | - | -
L malate reversible transport via proton symport | H [extracellular] + L-Malate [extracellular] => H [cytoplasm] + L-Malate [cytoplasm] | several | - | dctA | -
L malate reversible transport via proton symport | H [cytoplasm] + L-Malate [cytoplasm] => H [extracellular] + L-Malate [extracellular] | several | - | dctA | -
magnesium transport inout via permease no H | magnesium [cytoplasm] => magnesium [extracellular] | several | - | corA | -
magnesium transport inout via permease no H | magnesium [extracellular] => magnesium [cytoplasm] | several | - | corA | -
phenylacetate transport in via proton symporter | H [extracellular] + Phenylacetic-acid [extracellular] => H [cytoplasm] + Phenylacetic-acid [cytoplasm] | several | - | - | -
phenylacetate transport in via proton symporter | H [cytoplasm] + Phenylacetic-acid [cytoplasm] => H [extracellular] + Phenylacetic-acid [extracellular] | several | - | - | -
phenol palmitic acid via diffusion extracellular | phenol-palmitic-acid [extracellular] => phenol-palmitic-acid [cytoplasm] | several | - | - | -
phenol palmitic acid via diffusion extracellular | phenol-palmitic-acid [cytoplasm] => phenol-palmitic-acid [extracellular] | several | - | - | -
L phenylalanine reversible transport via proton symport | H [extracellular] + L-Phenylalanine [extracellular] => H [cytoplasm] + L-Phenylalanine [cytoplasm] | several | - | - | -
L phenylalanine reversible transport via proton symport | H [cytoplasm] + L-Phenylalanine [cytoplasm] => H [extracellular] + L-Phenylalanine [extracellular] | several | - | - | -
L serine reversible transport via proton symport | H [extracellular] + L-Serine [extracellular] => H [cytoplasm] + L-Serine [cytoplasm] | several | - | cycA | -
L serine reversible transport via proton symport | H [cytoplasm] + L-Serine [cytoplasm] => H [extracellular] + L-Serine [extracellular] | several | - | cycA | -
shikimate transport in via proton symport | H [extracellular] + Shikimate [extracellular] => H [cytoplasm] + Shikimate [cytoplasm] | several | - | Rv1200 | -
shikimate transport in via proton symport | H [cytoplasm] + Shikimate [cytoplasm] => H [extracellular] + Shikimate [extracellular] | several | - | Rv1200 | -
Tartratesuccinate antiporter | Succinate [cytoplasm] + L-tartrate [extracellular] => Succinate [extracellular] + L-tartrate [cytoplasm] | several | - | Rv1672c | -
Tartratesuccinate antiporter | Succinate [extracellular] + L-tartrate [cytoplasm] => Succinate [cytoplasm] + L-tartrate [extracellular] | several | - | Rv1672c | -
L threonine reversible transport via proton symport | H [extracellular] + L-Threonine [extracellular] => H [cytoplasm] + L-Threonine [cytoplasm] | several | - | Rv3737 | -
L threonine reversible transport via proton symport | H [cytoplasm] + L-Threonine [cytoplasm] => H [extracellular] + L-Threonine [extracellular] | several | - | Rv3737 | -
L tryptophan reversible transport via proton symport | H [extracellular] + L-Tryptophan [extracellular] => H [cytoplasm] + L-Tryptophan [cytoplasm] | several | - | - | -
L tryptophan reversible transport via proton symport | H [cytoplasm] + L-Tryptophan [cytoplasm] => H [extracellular] + L-Tryptophan [extracellular] | several | - | - | -
L tyrosine reversible transport via proton symport | H [extracellular] + L-Tyrosine [extracellular] => H [cytoplasm] + L-Tyrosine [cytoplasm] | several | - | - | -
L tyrosine reversible transport via proton symport | H [cytoplasm] + L-Tyrosine [cytoplasm] => H [extracellular] + L-Tyrosine [extracellular] | several | - | - | -
L valine reversible transport via proton symport | H [extracellular] + L-Valine [extracellular] => H [cytoplasm] + L-Valine [cytoplasm] | several | - | - | -
L valine reversible transport via proton symport | H [cytoplasm] + L-Valine [cytoplasm] => H [extracellular] + L-Valine [extracellular] | several | - | - | -